# Nitrogen cycle - Rhizobium johnstonii
KEGG pathway rle01310
Organism: Rhizobium johnstonii (Prokaryotes > Bacteria > Alphaproteobacteria > Rhizobium)
Derived from the reference map by orthology, which does not show that the pathway is active here.
Class: Pathway map

Assimilatory nitrate reduction, nitrate => ammonia (module M00531, complete in this genome)
1. Nitrate => Nitrite. Nitrite + Acceptor + H2O <=> Nitrate + Reduced acceptor (R00798, EC 1.7.99.-). Catalysed by assimilatory nitrate reductase catalytic subunit: nasA (RL1989).
2. Nitrite => Ammonia. Ammonia + 3 NAD+ + 2 H2O <=> Nitrite + 3 NADH + 3 H+ (R00787, EC 1.7.1.4). Catalysed by nitrite reductase [NAD(P)H] small subunit: nirD (RL1990); nitrite reductase [NAD(P)H] large subunit: nasD (RL1991). Alternatively: Ammonia + 3 NADP+ + 2 H2O <=> Nitrite + 3 NADPH + 3 H+ (R00789, EC 1.7.1.4). Catalysed by nitrite reductase [NAD(P)H] small subunit: nirD; nitrite reductase [NAD(P)H] large subunit: nasD.

Further reactions
Nitrogen => Ammonia. 16 ATP + Nitrogen + 8 Reduced ferredoxin + 8 H+ + 16 H2O <=> 16 Orthophosphate + 16 ADP + 8 Oxidized ferredoxin + 2 Ammonia + Hydrogen (R05185, EC 1.18.6.1). Catalysed by nitrogenase molybdenum-iron protein alpha chain: nifD (pRL100161); nitrogenase iron protein NifH: nifH (pRL100162); nitrogenase molybdenum-iron protein beta chain: nifK (pRL100160).

Modules complete in this genome
Assimilatory nitrate reduction, nitrate => ammonia (M00531)
Nitrogen fixation, nitrogen => ammonia (M00175)
